SRR9274664.asm1 (Gibbons-Lab/2021_microbiome_course_data): Glyoxylate and dicarboxylate metabolism
Organism: an organism or community that the file does not name
3 reactions and 4 genes.
The model file names no subsystems; reactions are grouped by the subsystem or pathway that their identifiers have in BiGG, VMH, KEGG or MetaCyc, so a group may be only a fragment of its pathway.

1. 2-dehydro-3-deoxy-phosphogluconate aldolase (DDPGA), EC 4.1.3.16, 4.1.3.42
   4 Hydroxy 2 oxoglutarate <-> Glyoxylate + Pyruvate  (cytosol)
   Genes: k141_5_74

2. Glyoxylate oxidase (GLXO1)
   Glyoxylate + H2O + NAD+ -> 2 H+ + NADH + Oxalate  (cytosol)
   Genes: k141_15_257

3. (3R)-3-Hydroxybutanoyl-CoA hydro-lyase (HBCHLR), EC 4.2.1.55
   (R)-3-Hydroxybutyryl-CoA <-> Crotonoyl-CoA + H2O  (cytosol)
   Genes: k141_15_81 or k141_38_37